One subsystem of YT_bin_6_pep (JianfengLiu1/Biohydrogen_GEMs_iMeta), a genome-scale metabolic model of an organism or community that the file does not name: 3 reactions and 1 gene.
The model file names no subsystems; reactions are grouped by the subsystem or pathway that their identifiers have in BiGG, VMH, KEGG or MetaCyc, so a group may be only a fragment of its pathway.

1. Fatty acid  CoA ligase  hexadecanoate, EC 6.2.1.3
   ATP + CoA + Hexadecanoate (n-C16:0) -> AMP + Palmitoyl-CoA (n-C16:0CoA) + Diphosphate  (cytosol)
   Genes: YT_bin_6_GM000762
   Rhea 30751, 30752; KEGG R01280; MetaNetX MNXR99153

2. Fatty acid  CoA ligase  hexadecenoate
   ATP + CoA + Hexadecenoate (n-C16:1) -> AMP + Hexadecenoyl-CoA (n-C16:1CoA) + Diphosphate  (cytosol)
   Genes: YT_bin_6_GM000762
   MetaNetX MNXR99156

3. Fatty acid  CoA ligase  octadecenoate
   ATP + CoA + Octadecenoate (n-C18:1) -> AMP + Octadecenoyl-CoA (n-C18:1CoA) + Diphosphate  (cytosol)
   Genes: YT_bin_6_GM000762
   MetaNetX MNXR99168

Subsystem: Fatty acid activation